ZS_bin_17_pep (JianfengLiu1/Biohydrogen_GEMs_iMeta): Butanoate metabolism
Organism: an organism or community that the file does not name
10 reactions and 7 genes.
The model file names no subsystems; reactions are grouped by the subsystem or pathway that their identifiers have in BiGG, VMH, KEGG or MetaCyc, so a group may be only a fragment of its pathway.

reaction | equation | compartment | EC | gene rule | PMID
AAAN | Acetaldehyde + Acetyl-CoA + H+ + NADH <=> S-acetoin + CoA + NAD+ | cytosol | - | - | -
ACTD_1 | Diacetyl + NADH + H+ => R Acetoin + NAD+ | cytosol | - | ZS_bin_17_GM000393 | -
ALCD4y: Alcohol dehydrogenase (butanol) NADP depnedent | Butanol + NADP+ => Butanal + H+ + NADPH | cytosol | 1.1.1.-, 1.1.1.1, 1.1.1.188, 1.1.1.2, 1.1.1.21 | ZS_bin_17_GM000664 | -
BDH: 3-HYDROXYBUTYRATE-DEHYDROGENASE-RXN | (R)-3-Hydroxybutanoate + NAD+ <=> Acetoacetate + H+ + NADH | cytosol | 1.1.1.30 | ZS_bin_17_GM000920 | -
BUTKr: Butyrate kinase | ATP + Butyrate (n-C4:0) <=> ADP + Butanoyl phosphate | cytosol | 2.7.2.7 | ZS_bin_17_GM001296 | -
PBUTT: Phosphate butyryltransferase | Butanoyl-CoA + Phosphate <=> Butanoyl phosphate + CoA | cytosol | 2.3.1.19 | ZS_bin_17_GM001297 | -
HBCO_nadp: 3-Hydroxybutanoyl-CoA:NADP+ oxidoreductase | Acetoacetyl-CoA + H+ + NADPH <=> (S)-3-Hydroxybutanoyl-CoA + NADP+ | cytosol | 1.1.1.157, 1.1.1.35 | ZS_bin_17_GM000219 | -
HCO3E: HCO3 equilibration reaction | CO2 + H2O <=> H+ + Bicarbonate | cytosol | 4.2.1.1 | none (spontaneous) | -
SAOR | Diacetyl + NADH + H+ => S-acetoin + NAD+ | cytosol | - | ZS_bin_17_GM000393 | -
T2ECR | Crotonoyl-CoA + H+ + NADPH => Butanoyl-CoA + NADP+ | cytosol | - | ZS_bin_17_GM001458 | -